# Amino sugar and nucleotide sugar metabolism - Promicromonospora sp. MS192
KEGG pathway proz00520
Organism: Promicromonospora sp. MS192 (Prokaryotes > Bacteria > Actinomycetota > Promicromonospora)
Projected from a reference pathway through KEGG orthologs, so not all of it need apply to this organism.
Only part of this genome's gene assignments is listed here.
Class: Metabolism > Glycan biosynthesis and metabolism

UDP-GlcNAc biosynthesis, prokaryotes, Fru-6P => UDP-GlcNAc (module M00909, complete in this genome):
1) D-Fructose 6-phosphate => D-Glucosamine 6-phosphate. L-Glutamine + D-Fructose 6-phosphate <=> L-Glutamate + D-Glucosamine 6-phosphate (R00768, EC 2.6.1.16). Catalysed by glutamine---fructose-6-phosphate transaminase (isomerizing): glmS (ACO229_11770), glmS (ACO229_18415).
2) D-Glucosamine 6-phosphate <=> alpha-D-Glucosamine 1-phosphate. Reaction R02060.
3) alpha-D-Glucosamine 1-phosphate => N-Acetyl-alpha-D-glucosamine 1-phosphate. Acetyl-CoA + alpha-D-Glucosamine 1-phosphate <=> CoA + N-Acetyl-alpha-D-glucosamine 1-phosphate (R05332, EC 2.3.1.157). Catalysed by bifunctional UDP-N-acetylglucosamine pyrophosphorylase / glucosamine-1-phosphate N-acetyltransferase: glmU (ACO229_25100).
4) N-Acetyl-alpha-D-glucosamine 1-phosphate => UDP-N-acetyl-alpha-D-glucosamine. UTP + N-Acetyl-alpha-D-glucosamine 1-phosphate <=> Diphosphate + UDP-N-acetyl-alpha-D-glucosamine (R00416, EC 2.7.7.23). Catalysed by bifunctional UDP-N-acetylglucosamine pyrophosphorylase / glucosamine-1-phosphate N-acetyltransferase: glmU.

UDP-Glc biosynthesis, Glc => UDP-Glc (module M00549, complete in this genome):
1) alpha-D-Glucose => alpha-D-Glucose 6-phosphate. Polyphosphate + alpha-D-Glucose <=> Polyphosphate + alpha-D-Glucose 6-phosphate (R02189, EC 2.7.1.63). Catalysed by polyphosphate glucokinase: ACO229_18455.
2) alpha-D-Glucose 6-phosphate <=> D-Glucose 1-phosphate. D-Glucose 1-phosphate <=> alpha-D-Glucose 6-phosphate (R00959, EC 5.4.2.2). Catalysed by phosphoglucomutase: pgm (ACO229_22575).
3) D-Glucose 1-phosphate <=> UDP-glucose. Reaction R00289.

Further reactions:
- D-Mannose 1-phosphate <=> GDP-mannose. GTP + D-Mannose 1-phosphate <=> Diphosphate + GDP-mannose (R00885, EC 2.7.7.13). Catalysed by mannose-1-phosphate guanylyltransferase: ACO229_16130.
- alpha-D-Galactose => alpha-D-Galactose 1-phosphate. ATP + alpha-D-Galactose <=> ADP + alpha-D-Galactose 1-phosphate (R01092, EC 2.7.1.6). Catalysed by galactokinase: galK (ACO229_17740).
- UDP-glucose <=> UDP-alpha-D-galactose (R00291, EC 5.1.3.2). Catalysed by UDP-glucose 4-epimerase: galE (ACO229_08925).
- UDP-N-acetyl-alpha-D-glucosamine <=> UDP-N-acetyl-D-mannosamine (R00420, EC 5.1.3.14). Catalysed by UDP-N-acetylglucosamine 2-epimerase (non-hydrolysing): wecB (ACO229_17455).
- Chitin => N-Acetyl-D-glucosamine. Chitin + H2O <=> N-Acetyl-D-glucosamine + Chitin (R01206, EC 3.2.1.14). Catalysed by chitinase: ACO229_23795.
- Chitin => Chitobiose. Chitin + H2O <=> Chitobiose + Chitin (R02334, EC 3.2.1.14). Catalysed by chitinase: ACO229_23795.
- N-Acetylmuramic acid 6-phosphate <=> N-Acetyl-D-glucosamine 6-phosphate. (R)-Lactate + N-Acetyl-D-glucosamine 6-phosphate <=> N-Acetylmuramic acid 6-phosphate + H2O (R08555, EC 4.2.1.126). Catalysed by N-acetylmuramic acid 6-phosphate etherase: murQ (ACO229_00260).
- alpha-D-Glucose 6-phosphate <=> beta-D-Fructose 6-phosphate (R02740, EC 5.3.1.9). Catalysed by glucose-6-phosphate isomerase: pgi (ACO229_23010).
- alpha-D-Glucose 6-phosphate <=> D-Fructose 6-phosphate (R13199, EC 5.3.1.9). Catalysed by glucose-6-phosphate isomerase: pgi.
- D-Glucose 1-phosphate <=> ADP-glucose. ATP + D-Glucose 1-phosphate <=> Diphosphate + ADP-glucose (R00948, EC 2.7.7.27). Catalysed by glucose-1-phosphate adenylyltransferase: glgC (ACO229_10480).

Modules complete in this genome:
- UDP-Glc biosynthesis, Glc => UDP-Glc (M00549)
- UDP-GlcNAc biosynthesis, prokaryotes, Fru-6P => UDP-GlcNAc (M00909)
- UDP-MurNAc biosynthesis, Fru-6P => UDP-MurNAc (M00995)
- GDP-Man biosynthesis, Fru-6P => GDP-Man (M01000)
